AGORA2 Haemophilus haemolyticus M21127: Starch and sucrose metabolism
Organism: Haemophilus haemolyticus M21127
7 reactions and 5 genes.
Reactions are grouped by the subsystem they have in other AGORA2 strains.

1. Amylomaltase (maltotriose) (AMALT1), EC 2.4.1.25
   Maltose + maltotriose -> D-glucose + Maltotetraose  (cytoplasm)
   Genes: GGA_RS00370
   MetaNetX MNXR94163

2. Amylomaltase (maltotetraose) (AMALT2), EC 2.4.1.25
   Maltose + Maltotetraose -> D-glucose + maltopentaose  (cytoplasm)
   Genes: GGA_RS00370
   MetaNetX MNXR94164

3. Amylomaltase (maltopentaose) (AMALT3), EC 2.4.1.25
   Maltose + maltopentaose -> D-glucose + Maltohexaose  (cytoplasm)
   Genes: GGA_RS00370
   MetaNetX MNXR94165

4. Amylomaltase (maltohexaose) (AMALT4), EC 2.4.1.25
   Maltose + Maltohexaose -> D-glucose + maltoheptaose  (cytoplasm)
   Genes: GGA_RS00370
   MetaNetX MNXR94166

5. glycogen synthase (ADPGlc) (GLCS1), EC 2.4.1.21
   ADP alpha-D-glucoside(2-) -> ADP + Glycogen + proton  (cytoplasm)
   Genes: GGA_RS00350
   MetaNetX MNXR80378

6. glycogen phosphorylase (GLCP)
   Glycogen + hydrogenphosphate -> D-Glucose 1-phosphate  (cytoplasm)
   Genes: GGA_RS00345 or WP_005636059.1
   MetaNetX MNXR93939

7. 3 phospho D glyceroyl phosphate alpha D glucose 1 phosphate 6 phosphotransferase (G16BPS)
   3-Phospho-D-glyceroyl phosphate + D-Glucose 1-phosphate <-> 3-Phospho-D-glycerate + Alpha-D-Glucose 1,6-bisphosphate  (cytoplasm)
   Genes: GGA_RS07620
   MetaNetX MNXR33785